Reactions with no subsystem in an organism or community that the file does not name (part 261 of 494)
Subsystem of ME_matrix_GlcAer_WT (opencobra/cobratoolbox), a genome-scale metabolic model of an organism or community that the file does not name. It holds 61636 reactions.

- 551 EF-G.GTP + 42 EF-Tu.GTP.ala1-tRNA + 15 EF-Tu.GTP.ala2-tRNA + 24 EF-Tu.GTP.arg1-tRNA + 8 EF-Tu.GTP.argX-tRNA + 7 EF-Tu.GTP.asn1-tRNA + 13 EF-Tu.GTP.asp1-tRNA + 8 EF-Tu.GTP.cysT-tRNA + 9 EF-Tu.GTP.gln1-tRNA + 8 EF-Tu.GTP.gln2-tRNA + 16 EF-Tu.GTP.glu1-tRNA + 34 EF-Tu.GTP.gly1-tRNA + 7 EF-Tu.GTP.glyT-tRNA + 8 EF-Tu.GTP.glyU-tRNA + 12 EF-Tu.GTP.hisR-tRNA + 23 EF-Tu.GTP.ile1-tRNA + 3 EF-Tu.GTP.ile2-tRNA + 50 EF-Tu.GTP.leu1-tRNA + 13 EF-Tu.GTP.leu2-tRNA + 22 EF-Tu.GTP.leuU-tRNA + 5 EF-Tu.GTP.leuW-tRNA + 13 EF-Tu.GTP.leuZ-tRNA + 7 EF-Tu.GTP.lys1-tRNA + 13 EF-Tu.GTP.met1-tRNA + 28 EF-Tu.GTP.phe1-tRNA + 16 EF-Tu.GTP.pro1-tRNA + 2 EF-Tu.GTP.pro2-tRNA + 3 EF-Tu.GTP.proL-tRNA + 3 EF-Tu.GTP.proM-tRNA + 6 EF-Tu.GTP.ser1-tRNA + 6 EF-Tu.GTP.ser2-tRNA + 8 EF-Tu.GTP.ser3-tRNA + EF-Tu.GTP.serT-tRNA + 16 EF-Tu.GTP.serV-tRNA + 5 EF-Tu.GTP.thr1-tRNA + 4 EF-Tu.GTP.thr2-tRNA + 10 EF-Tu.GTP.thr3-tRNA + EF-Tu.GTP.thrU-tRNA + 25 EF-Tu.GTP.trpT-tRNA + 17 EF-Tu.GTP.tyr1-tRNA + 26 EF-Tu.GTP.val1-tRNA + 9 EF-Tu.GTP.val2-tRNA + 5 EF-Tu.GTP.val3-tRNA + 2755 mg2 + rib_ini_b4074_1 -> rib_70_elo1_b4074_1_cplx. tl_elo_b4074_1_rib1, no gene assigned.
- 550 H2O + rib_70_elo1_b4074_1_cplx -> 550 EF-G.GDP + 550 EF-Tu.GDP + 42 ala1_tRNA + 15 ala2_tRNA + 24 arg1_tRNA + 8 argX_tRNA + 7 asn1_tRNA + 13 asp1_tRNA + 8 cysT_tRNA + fmet_tRNA + 9 gln1_tRNA + 8 gln2_tRNA + 15 glu1_tRNA + 34 gly1_tRNA + 7 glyT_tRNA + 8 glyU_tRNA + 1100 H+ + 12 hisR_tRNA + 23 ile1_tRNA + 3 ile2_tRNA + 50 leu1_tRNA + 13 leu2_tRNA + 22 leuU_tRNA + 5 leuW_tRNA + 13 leuZ_tRNA + 7 lys1_tRNA + 13 met1_tRNA + 2755 mg2 + 28 phe1_tRNA + 1100 Phosphate + 16 pro1_tRNA + 2 pro2_tRNA + 3 proL_tRNA + 3 proM_tRNA + rib_70_elo2_b4074_1_cplx + 6 ser1_tRNA + 6 ser2_tRNA + 8 ser3_tRNA + serT_tRNA + 16 serV_tRNA + 5 thr1_tRNA + 4 thr2_tRNA + 10 thr3_tRNA + thrU_tRNA + 25 trpT_tRNA + 17 tyr1_tRNA + 26 val1_tRNA + 9 val2_tRNA + 5 val3_tRNA. tl_elo_b4074_1_rib2, no gene assigned.
- 17632 EF-G.GTP + 1344 EF-Tu.GTP.ala1-tRNA + 480 EF-Tu.GTP.ala2-tRNA + 768 EF-Tu.GTP.arg1-tRNA + 256 EF-Tu.GTP.argX-tRNA + 224 EF-Tu.GTP.asn1-tRNA + 416 EF-Tu.GTP.asp1-tRNA + 256 EF-Tu.GTP.cysT-tRNA + 288 EF-Tu.GTP.gln1-tRNA + 256 EF-Tu.GTP.gln2-tRNA + 512 EF-Tu.GTP.glu1-tRNA + 1088 EF-Tu.GTP.gly1-tRNA + 224 EF-Tu.GTP.glyT-tRNA + 256 EF-Tu.GTP.glyU-tRNA + 384 EF-Tu.GTP.hisR-tRNA + 736 EF-Tu.GTP.ile1-tRNA + 96 EF-Tu.GTP.ile2-tRNA + 1600 EF-Tu.GTP.leu1-tRNA + 416 EF-Tu.GTP.leu2-tRNA + 704 EF-Tu.GTP.leuU-tRNA + 160 EF-Tu.GTP.leuW-tRNA + 416 EF-Tu.GTP.leuZ-tRNA + 224 EF-Tu.GTP.lys1-tRNA + 416 EF-Tu.GTP.met1-tRNA + 896 EF-Tu.GTP.phe1-tRNA + 512 EF-Tu.GTP.pro1-tRNA + 64 EF-Tu.GTP.pro2-tRNA + 96 EF-Tu.GTP.proL-tRNA + 96 EF-Tu.GTP.proM-tRNA + 192 EF-Tu.GTP.ser1-tRNA + 192 EF-Tu.GTP.ser2-tRNA + 256 EF-Tu.GTP.ser3-tRNA + 32 EF-Tu.GTP.serT-tRNA + 512 EF-Tu.GTP.serV-tRNA + 160 EF-Tu.GTP.thr1-tRNA + 128 EF-Tu.GTP.thr2-tRNA + 320 EF-Tu.GTP.thr3-tRNA + 32 EF-Tu.GTP.thrU-tRNA + 800 EF-Tu.GTP.trpT-tRNA + 544 EF-Tu.GTP.tyr1-tRNA + 832 EF-Tu.GTP.val1-tRNA + 288 EF-Tu.GTP.val2-tRNA + 160 EF-Tu.GTP.val3-tRNA + 88160 mg2 + rib_ini_b4074_32 -> rib_70_elo1_b4074_32_cplx. tl_elo_b4074_32_rib1, no gene assigned.
- 17600 H2O + rib_70_elo1_b4074_32_cplx -> 17600 EF-G.GDP + 17600 EF-Tu.GDP + 1344 ala1_tRNA + 480 ala2_tRNA + 768 arg1_tRNA + 256 argX_tRNA + 224 asn1_tRNA + 416 asp1_tRNA + 256 cysT_tRNA + 32 fmet_tRNA + 288 gln1_tRNA + 256 gln2_tRNA + 480 glu1_tRNA + 1088 gly1_tRNA + 224 glyT_tRNA + 256 glyU_tRNA + 35200 H+ + 384 hisR_tRNA + 736 ile1_tRNA + 96 ile2_tRNA + 1600 leu1_tRNA + 416 leu2_tRNA + 704 leuU_tRNA + 160 leuW_tRNA + 416 leuZ_tRNA + 224 lys1_tRNA + 416 met1_tRNA + 88160 mg2 + 896 phe1_tRNA + 35200 Phosphate + 512 pro1_tRNA + 64 pro2_tRNA + 96 proL_tRNA + 96 proM_tRNA + rib_70_elo2_b4074_32_cplx + 192 ser1_tRNA + 192 ser2_tRNA + 256 ser3_tRNA + 32 serT_tRNA + 512 serV_tRNA + 160 thr1_tRNA + 128 thr2_tRNA + 320 thr3_tRNA + 32 thrU_tRNA + 800 trpT_tRNA + 544 tyr1_tRNA + 832 val1_tRNA + 288 val2_tRNA + 160 val3_tRNA. tl_elo_b4074_32_rib2, no gene assigned.
- 126 EF-G.GTP + 9 EF-Tu.GTP.ala1-tRNA + 2 EF-Tu.GTP.ala2-tRNA + 6 EF-Tu.GTP.arg1-tRNA + EF-Tu.GTP.argW-tRNA + 8 EF-Tu.GTP.asn1-tRNA + 2 EF-Tu.GTP.asp1-tRNA + 3 EF-Tu.GTP.cysT-tRNA + 8 EF-Tu.GTP.gln1-tRNA + 5 EF-Tu.GTP.gln2-tRNA + 5 EF-Tu.GTP.glu1-tRNA + 2 EF-Tu.GTP.gly1-tRNA + EF-Tu.GTP.glyT-tRNA + 2 EF-Tu.GTP.glyU-tRNA + 2 EF-Tu.GTP.hisR-tRNA + 4 EF-Tu.GTP.ile1-tRNA + 8 EF-Tu.GTP.leu1-tRNA + EF-Tu.GTP.leu2-tRNA + 3 EF-Tu.GTP.leuU-tRNA + EF-Tu.GTP.leuW-tRNA + 7 EF-Tu.GTP.leuZ-tRNA + 3 EF-Tu.GTP.lys1-tRNA + 4 EF-Tu.GTP.met1-tRNA + 4 EF-Tu.GTP.phe1-tRNA + 4 EF-Tu.GTP.pro1-tRNA + 2 EF-Tu.GTP.proM-tRNA + EF-Tu.GTP.ser1-tRNA + 3 EF-Tu.GTP.serV-tRNA + 3 EF-Tu.GTP.thr1-tRNA + 3 EF-Tu.GTP.thr3-tRNA + 4 EF-Tu.GTP.trpT-tRNA + 3 EF-Tu.GTP.tyr1-tRNA + 7 EF-Tu.GTP.val1-tRNA + 3 EF-Tu.GTP.val2-tRNA + 2 EF-Tu.GTP.val3-tRNA + 630 mg2 + rib_ini_b4075_1 -> rib_70_elo1_b4075_1_cplx. tl_elo_b4075_1_rib1, no gene assigned.
- 125 H2O + rib_70_elo1_b4075_1_cplx -> 125 EF-G.GDP + 125 EF-Tu.GDP + 9 ala1_tRNA + 2 ala2_tRNA + 5 arg1_tRNA + argW_tRNA + 8 asn1_tRNA + 2 asp1_tRNA + 3 cysT_tRNA + fmet_tRNA + 8 gln1_tRNA + 5 gln2_tRNA + 5 glu1_tRNA + 2 gly1_tRNA + glyT_tRNA + 2 glyU_tRNA + 250 H+ + 2 hisR_tRNA + 4 ile1_tRNA + 8 leu1_tRNA + leu2_tRNA + 3 leuU_tRNA + leuW_tRNA + 7 leuZ_tRNA + 3 lys1_tRNA + 4 met1_tRNA + 630 mg2 + 4 phe1_tRNA + 250 Phosphate + 4 pro1_tRNA + 2 proM_tRNA + rib_70_elo2_b4075_1_cplx + ser1_tRNA + 3 serV_tRNA + 3 thr1_tRNA + 3 thr3_tRNA + 4 trpT_tRNA + 3 tyr1_tRNA + 7 val1_tRNA + 3 val2_tRNA + 2 val3_tRNA. tl_elo_b4075_1_rib2, no gene assigned.
- 378 EF-G.GTP + 27 EF-Tu.GTP.ala1-tRNA + 6 EF-Tu.GTP.ala2-tRNA + 18 EF-Tu.GTP.arg1-tRNA + 3 EF-Tu.GTP.argW-tRNA + 24 EF-Tu.GTP.asn1-tRNA + 6 EF-Tu.GTP.asp1-tRNA + 9 EF-Tu.GTP.cysT-tRNA + 24 EF-Tu.GTP.gln1-tRNA + 15 EF-Tu.GTP.gln2-tRNA + 15 EF-Tu.GTP.glu1-tRNA + 6 EF-Tu.GTP.gly1-tRNA + 3 EF-Tu.GTP.glyT-tRNA + 6 EF-Tu.GTP.glyU-tRNA + 6 EF-Tu.GTP.hisR-tRNA + 12 EF-Tu.GTP.ile1-tRNA + 24 EF-Tu.GTP.leu1-tRNA + 3 EF-Tu.GTP.leu2-tRNA + 9 EF-Tu.GTP.leuU-tRNA + 3 EF-Tu.GTP.leuW-tRNA + 21 EF-Tu.GTP.leuZ-tRNA + 9 EF-Tu.GTP.lys1-tRNA + 12 EF-Tu.GTP.met1-tRNA + 12 EF-Tu.GTP.phe1-tRNA + 12 EF-Tu.GTP.pro1-tRNA + 6 EF-Tu.GTP.proM-tRNA + 3 EF-Tu.GTP.ser1-tRNA + 9 EF-Tu.GTP.serV-tRNA + 9 EF-Tu.GTP.thr1-tRNA + 9 EF-Tu.GTP.thr3-tRNA + 12 EF-Tu.GTP.trpT-tRNA + 9 EF-Tu.GTP.tyr1-tRNA + 21 EF-Tu.GTP.val1-tRNA + 9 EF-Tu.GTP.val2-tRNA + 6 EF-Tu.GTP.val3-tRNA + 1890 mg2 + rib_ini_b4075_3 -> rib_70_elo1_b4075_3_cplx. tl_elo_b4075_3_rib1, no gene assigned.
- 375 H2O + rib_70_elo1_b4075_3_cplx -> 375 EF-G.GDP + 375 EF-Tu.GDP + 27 ala1_tRNA + 6 ala2_tRNA + 15 arg1_tRNA + 3 argW_tRNA + 24 asn1_tRNA + 6 asp1_tRNA + 9 cysT_tRNA + 3 fmet_tRNA + 24 gln1_tRNA + 15 gln2_tRNA + 15 glu1_tRNA + 6 gly1_tRNA + 3 glyT_tRNA + 6 glyU_tRNA + 750 H+ + 6 hisR_tRNA + 12 ile1_tRNA + 24 leu1_tRNA + 3 leu2_tRNA + 9 leuU_tRNA + 3 leuW_tRNA + 21 leuZ_tRNA + 9 lys1_tRNA + 12 met1_tRNA + 1890 mg2 + 12 phe1_tRNA + 750 Phosphate + 12 pro1_tRNA + 6 proM_tRNA + rib_70_elo2_b4075_3_cplx + 3 ser1_tRNA + 9 serV_tRNA + 9 thr1_tRNA + 9 thr3_tRNA + 12 trpT_tRNA + 9 tyr1_tRNA + 21 val1_tRNA + 9 val2_tRNA + 6 val3_tRNA. tl_elo_b4075_3_rib2, no gene assigned.
- 882 EF-G.GTP + 63 EF-Tu.GTP.ala1-tRNA + 14 EF-Tu.GTP.ala2-tRNA + 42 EF-Tu.GTP.arg1-tRNA + 7 EF-Tu.GTP.argW-tRNA + 56 EF-Tu.GTP.asn1-tRNA + 14 EF-Tu.GTP.asp1-tRNA + 21 EF-Tu.GTP.cysT-tRNA + 56 EF-Tu.GTP.gln1-tRNA + 35 EF-Tu.GTP.gln2-tRNA + 35 EF-Tu.GTP.glu1-tRNA + 14 EF-Tu.GTP.gly1-tRNA + 7 EF-Tu.GTP.glyT-tRNA + 14 EF-Tu.GTP.glyU-tRNA + 14 EF-Tu.GTP.hisR-tRNA + 28 EF-Tu.GTP.ile1-tRNA + 56 EF-Tu.GTP.leu1-tRNA + 7 EF-Tu.GTP.leu2-tRNA + 21 EF-Tu.GTP.leuU-tRNA + 7 EF-Tu.GTP.leuW-tRNA + 49 EF-Tu.GTP.leuZ-tRNA + 21 EF-Tu.GTP.lys1-tRNA + 28 EF-Tu.GTP.met1-tRNA + 28 EF-Tu.GTP.phe1-tRNA + 28 EF-Tu.GTP.pro1-tRNA + 14 EF-Tu.GTP.proM-tRNA + 7 EF-Tu.GTP.ser1-tRNA + 21 EF-Tu.GTP.serV-tRNA + 21 EF-Tu.GTP.thr1-tRNA + 21 EF-Tu.GTP.thr3-tRNA + 28 EF-Tu.GTP.trpT-tRNA + 21 EF-Tu.GTP.tyr1-tRNA + 49 EF-Tu.GTP.val1-tRNA + 21 EF-Tu.GTP.val2-tRNA + 14 EF-Tu.GTP.val3-tRNA + 4410 mg2 + rib_ini_b4075_7 -> rib_70_elo1_b4075_7_cplx. tl_elo_b4075_7_rib1, no gene assigned.
- 875 H2O + rib_70_elo1_b4075_7_cplx -> 875 EF-G.GDP + 875 EF-Tu.GDP + 63 ala1_tRNA + 14 ala2_tRNA + 35 arg1_tRNA + 7 argW_tRNA + 56 asn1_tRNA + 14 asp1_tRNA + 21 cysT_tRNA + 7 fmet_tRNA + 56 gln1_tRNA + 35 gln2_tRNA + 35 glu1_tRNA + 14 gly1_tRNA + 7 glyT_tRNA + 14 glyU_tRNA + 1750 H+ + 14 hisR_tRNA + 28 ile1_tRNA + 56 leu1_tRNA + 7 leu2_tRNA + 21 leuU_tRNA + 7 leuW_tRNA + 49 leuZ_tRNA + 21 lys1_tRNA + 28 met1_tRNA + 4410 mg2 + 28 phe1_tRNA + 1750 Phosphate + 28 pro1_tRNA + 14 proM_tRNA + rib_70_elo2_b4075_7_cplx + 7 ser1_tRNA + 21 serV_tRNA + 21 thr1_tRNA + 21 thr3_tRNA + 28 trpT_tRNA + 21 tyr1_tRNA + 49 val1_tRNA + 21 val2_tRNA + 14 val3_tRNA. tl_elo_b4075_7_rib2, no gene assigned.
- 2167 EF-G.GTP + 209 EF-Tu.GTP.ala1-tRNA + 66 EF-Tu.GTP.ala2-tRNA + 99 EF-Tu.GTP.arg1-tRNA + 11 EF-Tu.GTP.argU-tRNA + 11 EF-Tu.GTP.argX-tRNA + 110 EF-Tu.GTP.asn1-tRNA + 88 EF-Tu.GTP.asp1-tRNA + 11 EF-Tu.GTP.cysT-tRNA + 187 EF-Tu.GTP.gln1-tRNA + 66 EF-Tu.GTP.gln2-tRNA + 99 EF-Tu.GTP.glu1-tRNA + 33 EF-Tu.GTP.gly1-tRNA + 22 EF-Tu.GTP.hisR-tRNA + 55 EF-Tu.GTP.ile1-tRNA + 22 EF-Tu.GTP.ile2-tRNA + 132 EF-Tu.GTP.leu1-tRNA + 77 EF-Tu.GTP.leu2-tRNA + 66 EF-Tu.GTP.leuU-tRNA + 33 EF-Tu.GTP.leuW-tRNA + 22 EF-Tu.GTP.leuZ-tRNA + 88 EF-Tu.GTP.lys1-tRNA + 88 EF-Tu.GTP.met1-tRNA + 33 EF-Tu.GTP.phe1-tRNA + 44 EF-Tu.GTP.pro1-tRNA + 11 EF-Tu.GTP.proL-tRNA + 22 EF-Tu.GTP.proM-tRNA + 11 EF-Tu.GTP.ser1-tRNA + 22 EF-Tu.GTP.ser3-tRNA + 11 EF-Tu.GTP.serT-tRNA + 77 EF-Tu.GTP.serV-tRNA + 33 EF-Tu.GTP.thr1-tRNA + 11 EF-Tu.GTP.thr2-tRNA + 22 EF-Tu.GTP.thr3-tRNA + 33 EF-Tu.GTP.thrU-tRNA + 44 EF-Tu.GTP.trpT-tRNA + 110 EF-Tu.GTP.tyr1-tRNA + 55 EF-Tu.GTP.val1-tRNA + 11 EF-Tu.GTP.val2-tRNA + 22 EF-Tu.GTP.val3-tRNA + 10835 mg2 + rib_ini_b4076_11 -> rib_70_elo1_b4076_11_cplx. tl_elo_b4076_11_rib1, no gene assigned.
- 2156 H2O + rib_70_elo1_b4076_11_cplx -> 2156 EF-G.GDP + 2156 EF-Tu.GDP + 209 ala1_tRNA + 66 ala2_tRNA + 99 arg1_tRNA + 11 argU_tRNA + 11 argX_tRNA + 110 asn1_tRNA + 77 asp1_tRNA + 11 cysT_tRNA + 11 fmet_tRNA + 187 gln1_tRNA + 66 gln2_tRNA + 99 glu1_tRNA + 33 gly1_tRNA + 4312 H+ + 22 hisR_tRNA + 55 ile1_tRNA + 22 ile2_tRNA + 132 leu1_tRNA + 77 leu2_tRNA + 66 leuU_tRNA + 33 leuW_tRNA + 22 leuZ_tRNA + 88 lys1_tRNA + 88 met1_tRNA + 10835 mg2 + 33 phe1_tRNA + 4312 Phosphate + 44 pro1_tRNA + 11 proL_tRNA + 22 proM_tRNA + rib_70_elo2_b4076_11_cplx + 11 ser1_tRNA + 22 ser3_tRNA + 11 serT_tRNA + 77 serV_tRNA + 33 thr1_tRNA + 11 thr2_tRNA + 22 thr3_tRNA + 33 thrU_tRNA + 44 trpT_tRNA + 110 tyr1_tRNA + 55 val1_tRNA + 11 val2_tRNA + 22 val3_tRNA. tl_elo_b4076_11_rib2, no gene assigned.
- 197 EF-G.GTP + 19 EF-Tu.GTP.ala1-tRNA + 6 EF-Tu.GTP.ala2-tRNA + 9 EF-Tu.GTP.arg1-tRNA + EF-Tu.GTP.argU-tRNA + EF-Tu.GTP.argX-tRNA + 10 EF-Tu.GTP.asn1-tRNA + 8 EF-Tu.GTP.asp1-tRNA + EF-Tu.GTP.cysT-tRNA + 17 EF-Tu.GTP.gln1-tRNA + 6 EF-Tu.GTP.gln2-tRNA + 9 EF-Tu.GTP.glu1-tRNA + 3 EF-Tu.GTP.gly1-tRNA + 2 EF-Tu.GTP.hisR-tRNA + 5 EF-Tu.GTP.ile1-tRNA + 2 EF-Tu.GTP.ile2-tRNA + 12 EF-Tu.GTP.leu1-tRNA + 7 EF-Tu.GTP.leu2-tRNA + 6 EF-Tu.GTP.leuU-tRNA + 3 EF-Tu.GTP.leuW-tRNA + 2 EF-Tu.GTP.leuZ-tRNA + 8 EF-Tu.GTP.lys1-tRNA + 8 EF-Tu.GTP.met1-tRNA + 3 EF-Tu.GTP.phe1-tRNA + 4 EF-Tu.GTP.pro1-tRNA + EF-Tu.GTP.proL-tRNA + 2 EF-Tu.GTP.proM-tRNA + EF-Tu.GTP.ser1-tRNA + 2 EF-Tu.GTP.ser3-tRNA + EF-Tu.GTP.serT-tRNA + 7 EF-Tu.GTP.serV-tRNA + 3 EF-Tu.GTP.thr1-tRNA + EF-Tu.GTP.thr2-tRNA + 2 EF-Tu.GTP.thr3-tRNA + 3 EF-Tu.GTP.thrU-tRNA + 4 EF-Tu.GTP.trpT-tRNA + 10 EF-Tu.GTP.tyr1-tRNA + 5 EF-Tu.GTP.val1-tRNA + EF-Tu.GTP.val2-tRNA + 2 EF-Tu.GTP.val3-tRNA + 985 mg2 + rib_ini_b4076_1 -> rib_70_elo1_b4076_1_cplx. tl_elo_b4076_1_rib1, no gene assigned.
- 196 H2O + rib_70_elo1_b4076_1_cplx -> 196 EF-G.GDP + 196 EF-Tu.GDP + 19 ala1_tRNA + 6 ala2_tRNA + 9 arg1_tRNA + argU_tRNA + argX_tRNA + 10 asn1_tRNA + 7 asp1_tRNA + cysT_tRNA + fmet_tRNA + 17 gln1_tRNA + 6 gln2_tRNA + 9 glu1_tRNA + 3 gly1_tRNA + 392 H+ + 2 hisR_tRNA + 5 ile1_tRNA + 2 ile2_tRNA + 12 leu1_tRNA + 7 leu2_tRNA + 6 leuU_tRNA + 3 leuW_tRNA + 2 leuZ_tRNA + 8 lys1_tRNA + 8 met1_tRNA + 985 mg2 + 3 phe1_tRNA + 392 Phosphate + 4 pro1_tRNA + proL_tRNA + 2 proM_tRNA + rib_70_elo2_b4076_1_cplx + ser1_tRNA + 2 ser3_tRNA + serT_tRNA + 7 serV_tRNA + 3 thr1_tRNA + thr2_tRNA + 2 thr3_tRNA + 3 thrU_tRNA + 4 trpT_tRNA + 10 tyr1_tRNA + 5 val1_tRNA + val2_tRNA + 2 val3_tRNA. tl_elo_b4076_1_rib2, no gene assigned.
- 985 EF-G.GTP + 95 EF-Tu.GTP.ala1-tRNA + 30 EF-Tu.GTP.ala2-tRNA + 45 EF-Tu.GTP.arg1-tRNA + 5 EF-Tu.GTP.argU-tRNA + 5 EF-Tu.GTP.argX-tRNA + 50 EF-Tu.GTP.asn1-tRNA + 40 EF-Tu.GTP.asp1-tRNA + 5 EF-Tu.GTP.cysT-tRNA + 85 EF-Tu.GTP.gln1-tRNA + 30 EF-Tu.GTP.gln2-tRNA + 45 EF-Tu.GTP.glu1-tRNA + 15 EF-Tu.GTP.gly1-tRNA + 10 EF-Tu.GTP.hisR-tRNA + 25 EF-Tu.GTP.ile1-tRNA + 10 EF-Tu.GTP.ile2-tRNA + 60 EF-Tu.GTP.leu1-tRNA + 35 EF-Tu.GTP.leu2-tRNA + 30 EF-Tu.GTP.leuU-tRNA + 15 EF-Tu.GTP.leuW-tRNA + 10 EF-Tu.GTP.leuZ-tRNA + 40 EF-Tu.GTP.lys1-tRNA + 40 EF-Tu.GTP.met1-tRNA + 15 EF-Tu.GTP.phe1-tRNA + 20 EF-Tu.GTP.pro1-tRNA + 5 EF-Tu.GTP.proL-tRNA + 10 EF-Tu.GTP.proM-tRNA + 5 EF-Tu.GTP.ser1-tRNA + 10 EF-Tu.GTP.ser3-tRNA + 5 EF-Tu.GTP.serT-tRNA + 35 EF-Tu.GTP.serV-tRNA + 15 EF-Tu.GTP.thr1-tRNA + 5 EF-Tu.GTP.thr2-tRNA + 10 EF-Tu.GTP.thr3-tRNA + 15 EF-Tu.GTP.thrU-tRNA + 20 EF-Tu.GTP.trpT-tRNA + 50 EF-Tu.GTP.tyr1-tRNA + 25 EF-Tu.GTP.val1-tRNA + 5 EF-Tu.GTP.val2-tRNA + 10 EF-Tu.GTP.val3-tRNA + 4925 mg2 + rib_ini_b4076_5 -> rib_70_elo1_b4076_5_cplx. tl_elo_b4076_5_rib1, no gene assigned.
- 980 H2O + rib_70_elo1_b4076_5_cplx -> 980 EF-G.GDP + 980 EF-Tu.GDP + 95 ala1_tRNA + 30 ala2_tRNA + 45 arg1_tRNA + 5 argU_tRNA + 5 argX_tRNA + 50 asn1_tRNA + 35 asp1_tRNA + 5 cysT_tRNA + 5 fmet_tRNA + 85 gln1_tRNA + 30 gln2_tRNA + 45 glu1_tRNA + 15 gly1_tRNA + 1960 H+ + 10 hisR_tRNA + 25 ile1_tRNA + 10 ile2_tRNA + 60 leu1_tRNA + 35 leu2_tRNA + 30 leuU_tRNA + 15 leuW_tRNA + 10 leuZ_tRNA + 40 lys1_tRNA + 40 met1_tRNA + 4925 mg2 + 15 phe1_tRNA + 1960 Phosphate + 20 pro1_tRNA + 5 proL_tRNA + 10 proM_tRNA + rib_70_elo2_b4076_5_cplx + 5 ser1_tRNA + 10 ser3_tRNA + 5 serT_tRNA + 35 serV_tRNA + 15 thr1_tRNA + 5 thr2_tRNA + 10 thr3_tRNA + 15 thrU_tRNA + 20 trpT_tRNA + 50 tyr1_tRNA + 25 val1_tRNA + 5 val2_tRNA + 10 val3_tRNA. tl_elo_b4076_5_rib2, no gene assigned.
- 5232 EF-G.GTP + 384 EF-Tu.GTP.ala1-tRNA + 108 EF-Tu.GTP.ala2-tRNA + 144 EF-Tu.GTP.arg1-tRNA + 96 EF-Tu.GTP.asn1-tRNA + 168 EF-Tu.GTP.asp1-tRNA + 12 EF-Tu.GTP.cysT-tRNA + 84 EF-Tu.GTP.gln1-tRNA + 36 EF-Tu.GTP.gln2-tRNA + 168 EF-Tu.GTP.glu1-tRNA + 288 EF-Tu.GTP.gly1-tRNA + 36 EF-Tu.GTP.glyT-tRNA + 72 EF-Tu.GTP.glyU-tRNA + 96 EF-Tu.GTP.hisR-tRNA + 540 EF-Tu.GTP.ile1-tRNA + 12 EF-Tu.GTP.ile2-tRNA + 528 EF-Tu.GTP.leu1-tRNA + 72 EF-Tu.GTP.leu2-tRNA + 72 EF-Tu.GTP.leuU-tRNA + 12 EF-Tu.GTP.leuZ-tRNA + 216 EF-Tu.GTP.lys1-tRNA + 144 EF-Tu.GTP.met1-tRNA + 276 EF-Tu.GTP.phe1-tRNA + 120 EF-Tu.GTP.pro1-tRNA + 12 EF-Tu.GTP.pro2-tRNA + 24 EF-Tu.GTP.proL-tRNA + 12 EF-Tu.GTP.proM-tRNA + 72 EF-Tu.GTP.ser1-tRNA + 72 EF-Tu.GTP.ser2-tRNA + 120 EF-Tu.GTP.ser3-tRNA + 156 EF-Tu.GTP.serV-tRNA + 108 EF-Tu.GTP.thr1-tRNA + 72 EF-Tu.GTP.thr2-tRNA + 108 EF-Tu.GTP.thr3-tRNA + 72 EF-Tu.GTP.trpT-tRNA + 132 EF-Tu.GTP.tyr1-tRNA + 480 EF-Tu.GTP.val1-tRNA + 72 EF-Tu.GTP.val2-tRNA + 36 EF-Tu.GTP.val3-tRNA + 26160 mg2 + rib_ini_b4077_12 -> rib_70_elo1_b4077_12_cplx. tl_elo_b4077_12_rib1, no gene assigned.
- 5220 H2O + rib_70_elo1_b4077_12_cplx -> 5220 EF-G.GDP + 5220 EF-Tu.GDP + 384 ala1_tRNA + 108 ala2_tRNA + 144 arg1_tRNA + 96 asn1_tRNA + 168 asp1_tRNA + 12 cysT_tRNA + 12 fmet_tRNA + 84 gln1_tRNA + 24 gln2_tRNA + 168 glu1_tRNA + 288 gly1_tRNA + 36 glyT_tRNA + 72 glyU_tRNA + 10440 H+ + 96 hisR_tRNA + 540 ile1_tRNA + 12 ile2_tRNA + 528 leu1_tRNA + 72 leu2_tRNA + 72 leuU_tRNA + 12 leuZ_tRNA + 216 lys1_tRNA + 144 met1_tRNA + 26160 mg2 + 276 phe1_tRNA + 10440 Phosphate + 120 pro1_tRNA + 12 pro2_tRNA + 24 proL_tRNA + 12 proM_tRNA + rib_70_elo2_b4077_12_cplx + 72 ser1_tRNA + 72 ser2_tRNA + 120 ser3_tRNA + 156 serV_tRNA + 108 thr1_tRNA + 72 thr2_tRNA + 108 thr3_tRNA + 72 trpT_tRNA + 132 tyr1_tRNA + 480 val1_tRNA + 72 val2_tRNA + 36 val3_tRNA. tl_elo_b4077_12_rib2, no gene assigned.
- 436 EF-G.GTP + 32 EF-Tu.GTP.ala1-tRNA + 9 EF-Tu.GTP.ala2-tRNA + 12 EF-Tu.GTP.arg1-tRNA + 8 EF-Tu.GTP.asn1-tRNA + 14 EF-Tu.GTP.asp1-tRNA + EF-Tu.GTP.cysT-tRNA + 7 EF-Tu.GTP.gln1-tRNA + 3 EF-Tu.GTP.gln2-tRNA + 14 EF-Tu.GTP.glu1-tRNA + 24 EF-Tu.GTP.gly1-tRNA + 3 EF-Tu.GTP.glyT-tRNA + 6 EF-Tu.GTP.glyU-tRNA + 8 EF-Tu.GTP.hisR-tRNA + 45 EF-Tu.GTP.ile1-tRNA + EF-Tu.GTP.ile2-tRNA + 44 EF-Tu.GTP.leu1-tRNA + 6 EF-Tu.GTP.leu2-tRNA + 6 EF-Tu.GTP.leuU-tRNA + EF-Tu.GTP.leuZ-tRNA + 18 EF-Tu.GTP.lys1-tRNA + 12 EF-Tu.GTP.met1-tRNA + 23 EF-Tu.GTP.phe1-tRNA + 10 EF-Tu.GTP.pro1-tRNA + EF-Tu.GTP.pro2-tRNA + 2 EF-Tu.GTP.proL-tRNA + EF-Tu.GTP.proM-tRNA + 6 EF-Tu.GTP.ser1-tRNA + 6 EF-Tu.GTP.ser2-tRNA + 10 EF-Tu.GTP.ser3-tRNA + 13 EF-Tu.GTP.serV-tRNA + 9 EF-Tu.GTP.thr1-tRNA + 6 EF-Tu.GTP.thr2-tRNA + 9 EF-Tu.GTP.thr3-tRNA + 6 EF-Tu.GTP.trpT-tRNA + 11 EF-Tu.GTP.tyr1-tRNA + 40 EF-Tu.GTP.val1-tRNA + 6 EF-Tu.GTP.val2-tRNA + 3 EF-Tu.GTP.val3-tRNA + 2180 mg2 + rib_ini_b4077_1 -> rib_70_elo1_b4077_1_cplx. tl_elo_b4077_1_rib1, no gene assigned.
- 435 H2O + rib_70_elo1_b4077_1_cplx -> 435 EF-G.GDP + 435 EF-Tu.GDP + 32 ala1_tRNA + 9 ala2_tRNA + 12 arg1_tRNA + 8 asn1_tRNA + 14 asp1_tRNA + cysT_tRNA + fmet_tRNA + 7 gln1_tRNA + 2 gln2_tRNA + 14 glu1_tRNA + 24 gly1_tRNA + 3 glyT_tRNA + 6 glyU_tRNA + 870 H+ + 8 hisR_tRNA + 45 ile1_tRNA + ile2_tRNA + 44 leu1_tRNA + 6 leu2_tRNA + 6 leuU_tRNA + leuZ_tRNA + 18 lys1_tRNA + 12 met1_tRNA + 2180 mg2 + 23 phe1_tRNA + 870 Phosphate + 10 pro1_tRNA + pro2_tRNA + 2 proL_tRNA + proM_tRNA + rib_70_elo2_b4077_1_cplx + 6 ser1_tRNA + 6 ser2_tRNA + 10 ser3_tRNA + 13 serV_tRNA + 9 thr1_tRNA + 6 thr2_tRNA + 9 thr3_tRNA + 6 trpT_tRNA + 11 tyr1_tRNA + 40 val1_tRNA + 6 val2_tRNA + 3 val3_tRNA. tl_elo_b4077_1_rib2, no gene assigned.
- 10900 EF-G.GTP + 800 EF-Tu.GTP.ala1-tRNA + 225 EF-Tu.GTP.ala2-tRNA + 300 EF-Tu.GTP.arg1-tRNA + 200 EF-Tu.GTP.asn1-tRNA + 350 EF-Tu.GTP.asp1-tRNA + 25 EF-Tu.GTP.cysT-tRNA + 175 EF-Tu.GTP.gln1-tRNA + 75 EF-Tu.GTP.gln2-tRNA + 350 EF-Tu.GTP.glu1-tRNA + 600 EF-Tu.GTP.gly1-tRNA + 75 EF-Tu.GTP.glyT-tRNA + 150 EF-Tu.GTP.glyU-tRNA + 200 EF-Tu.GTP.hisR-tRNA + 1125 EF-Tu.GTP.ile1-tRNA + 25 EF-Tu.GTP.ile2-tRNA + 1100 EF-Tu.GTP.leu1-tRNA + 150 EF-Tu.GTP.leu2-tRNA + 150 EF-Tu.GTP.leuU-tRNA + 25 EF-Tu.GTP.leuZ-tRNA + 450 EF-Tu.GTP.lys1-tRNA + 300 EF-Tu.GTP.met1-tRNA + 575 EF-Tu.GTP.phe1-tRNA + 250 EF-Tu.GTP.pro1-tRNA + 25 EF-Tu.GTP.pro2-tRNA + 50 EF-Tu.GTP.proL-tRNA + 25 EF-Tu.GTP.proM-tRNA + 150 EF-Tu.GTP.ser1-tRNA + 150 EF-Tu.GTP.ser2-tRNA + 250 EF-Tu.GTP.ser3-tRNA + 325 EF-Tu.GTP.serV-tRNA + 225 EF-Tu.GTP.thr1-tRNA + 150 EF-Tu.GTP.thr2-tRNA + 225 EF-Tu.GTP.thr3-tRNA + 150 EF-Tu.GTP.trpT-tRNA + 275 EF-Tu.GTP.tyr1-tRNA + 1000 EF-Tu.GTP.val1-tRNA + 150 EF-Tu.GTP.val2-tRNA + 75 EF-Tu.GTP.val3-tRNA + 54500 mg2 + rib_ini_b4077_25 -> rib_70_elo1_b4077_25_cplx. tl_elo_b4077_25_rib1, no gene assigned.
- 10875 H2O + rib_70_elo1_b4077_25_cplx -> 10875 EF-G.GDP + 10875 EF-Tu.GDP + 800 ala1_tRNA + 225 ala2_tRNA + 300 arg1_tRNA + 200 asn1_tRNA + 350 asp1_tRNA + 25 cysT_tRNA + 25 fmet_tRNA + 175 gln1_tRNA + 50 gln2_tRNA + 350 glu1_tRNA + 600 gly1_tRNA + 75 glyT_tRNA + 150 glyU_tRNA + 21750 H+ + 200 hisR_tRNA + 1125 ile1_tRNA + 25 ile2_tRNA + 1100 leu1_tRNA + 150 leu2_tRNA + 150 leuU_tRNA + 25 leuZ_tRNA + 450 lys1_tRNA + 300 met1_tRNA + 54500 mg2 + 575 phe1_tRNA + 21750 Phosphate + 250 pro1_tRNA + 25 pro2_tRNA + 50 proL_tRNA + 25 proM_tRNA + rib_70_elo2_b4077_25_cplx + 150 ser1_tRNA + 150 ser2_tRNA + 250 ser3_tRNA + 325 serV_tRNA + 225 thr1_tRNA + 150 thr2_tRNA + 225 thr3_tRNA + 150 trpT_tRNA + 275 tyr1_tRNA + 1000 val1_tRNA + 150 val2_tRNA + 75 val3_tRNA. tl_elo_b4077_25_rib2, no gene assigned.
- 713 EF-G.GTP + 55 EF-Tu.GTP.ala1-tRNA + 21 EF-Tu.GTP.ala2-tRNA + 36 EF-Tu.GTP.arg1-tRNA + 2 EF-Tu.GTP.argX-tRNA + 35 EF-Tu.GTP.asn1-tRNA + 39 EF-Tu.GTP.asp1-tRNA + 15 EF-Tu.GTP.cysT-tRNA + 22 EF-Tu.GTP.gln1-tRNA + 5 EF-Tu.GTP.gln2-tRNA + 48 EF-Tu.GTP.glu1-tRNA + 48 EF-Tu.GTP.gly1-tRNA + EF-Tu.GTP.glyT-tRNA + 5 EF-Tu.GTP.glyU-tRNA + 15 EF-Tu.GTP.hisR-tRNA + 44 EF-Tu.GTP.ile1-tRNA + 32 EF-Tu.GTP.leu1-tRNA + 4 EF-Tu.GTP.leu2-tRNA + 4 EF-Tu.GTP.leuU-tRNA + EF-Tu.GTP.leuW-tRNA + 3 EF-Tu.GTP.leuZ-tRNA + 39 EF-Tu.GTP.lys1-tRNA + 17 EF-Tu.GTP.met1-tRNA + 20 EF-Tu.GTP.phe1-tRNA + 22 EF-Tu.GTP.pro1-tRNA + 3 EF-Tu.GTP.pro2-tRNA + 2 EF-Tu.GTP.proL-tRNA + 4 EF-Tu.GTP.proM-tRNA + 3 EF-Tu.GTP.ser1-tRNA + 3 EF-Tu.GTP.ser2-tRNA + 10 EF-Tu.GTP.ser3-tRNA + 5 EF-Tu.GTP.serT-tRNA + 11 EF-Tu.GTP.serV-tRNA + 28 EF-Tu.GTP.thr1-tRNA + 6 EF-Tu.GTP.thr2-tRNA + 10 EF-Tu.GTP.thr3-tRNA + EF-Tu.GTP.thrU-tRNA + 13 EF-Tu.GTP.trpT-tRNA + 31 EF-Tu.GTP.tyr1-tRNA + 17 EF-Tu.GTP.val1-tRNA + 13 EF-Tu.GTP.val2-tRNA + 20 EF-Tu.GTP.val3-tRNA + 3565 mg2 + rib_ini_b4079_1 -> rib_70_elo1_b4079_1_cplx. tl_elo_b4079_1_rib1, no gene assigned.
- 712 H2O + rib_70_elo1_b4079_1_cplx -> 712 EF-G.GDP + 712 EF-Tu.GDP + 54 ala1_tRNA + 21 ala2_tRNA + 36 arg1_tRNA + 2 argX_tRNA + 35 asn1_tRNA + 39 asp1_tRNA + 15 cysT_tRNA + fmet_tRNA + 22 gln1_tRNA + 5 gln2_tRNA + 48 glu1_tRNA + 48 gly1_tRNA + glyT_tRNA + 5 glyU_tRNA + 1424 H+ + 15 hisR_tRNA + 44 ile1_tRNA + 32 leu1_tRNA + 4 leu2_tRNA + 4 leuU_tRNA + leuW_tRNA + 3 leuZ_tRNA + 39 lys1_tRNA + 17 met1_tRNA + 3565 mg2 + 20 phe1_tRNA + 1424 Phosphate + 22 pro1_tRNA + 3 pro2_tRNA + 2 proL_tRNA + 4 proM_tRNA + rib_70_elo2_b4079_1_cplx + 3 ser1_tRNA + 3 ser2_tRNA + 10 ser3_tRNA + 5 serT_tRNA + 11 serV_tRNA + 28 thr1_tRNA + 6 thr2_tRNA + 10 thr3_tRNA + thrU_tRNA + 13 trpT_tRNA + 31 tyr1_tRNA + 17 val1_tRNA + 13 val2_tRNA + 20 val3_tRNA. tl_elo_b4079_1_rib2, no gene assigned.
- 14973 EF-G.GTP + 1155 EF-Tu.GTP.ala1-tRNA + 441 EF-Tu.GTP.ala2-tRNA + 756 EF-Tu.GTP.arg1-tRNA + 42 EF-Tu.GTP.argX-tRNA + 735 EF-Tu.GTP.asn1-tRNA + 819 EF-Tu.GTP.asp1-tRNA + 315 EF-Tu.GTP.cysT-tRNA + 462 EF-Tu.GTP.gln1-tRNA + 105 EF-Tu.GTP.gln2-tRNA + 1008 EF-Tu.GTP.glu1-tRNA + 1008 EF-Tu.GTP.gly1-tRNA + 21 EF-Tu.GTP.glyT-tRNA + 105 EF-Tu.GTP.glyU-tRNA + 315 EF-Tu.GTP.hisR-tRNA + 924 EF-Tu.GTP.ile1-tRNA + 672 EF-Tu.GTP.leu1-tRNA + 84 EF-Tu.GTP.leu2-tRNA + 84 EF-Tu.GTP.leuU-tRNA + 21 EF-Tu.GTP.leuW-tRNA + 63 EF-Tu.GTP.leuZ-tRNA + 819 EF-Tu.GTP.lys1-tRNA + 357 EF-Tu.GTP.met1-tRNA + 420 EF-Tu.GTP.phe1-tRNA + 462 EF-Tu.GTP.pro1-tRNA + 63 EF-Tu.GTP.pro2-tRNA + 42 EF-Tu.GTP.proL-tRNA + 84 EF-Tu.GTP.proM-tRNA + 63 EF-Tu.GTP.ser1-tRNA + 63 EF-Tu.GTP.ser2-tRNA + 210 EF-Tu.GTP.ser3-tRNA + 105 EF-Tu.GTP.serT-tRNA + 231 EF-Tu.GTP.serV-tRNA + 588 EF-Tu.GTP.thr1-tRNA + 126 EF-Tu.GTP.thr2-tRNA + 210 EF-Tu.GTP.thr3-tRNA + 21 EF-Tu.GTP.thrU-tRNA + 273 EF-Tu.GTP.trpT-tRNA + 651 EF-Tu.GTP.tyr1-tRNA + 357 EF-Tu.GTP.val1-tRNA + 273 EF-Tu.GTP.val2-tRNA + 420 EF-Tu.GTP.val3-tRNA + 74865 mg2 + rib_ini_b4079_21 -> rib_70_elo1_b4079_21_cplx. tl_elo_b4079_21_rib1, no gene assigned.
- 14952 H2O + rib_70_elo1_b4079_21_cplx -> 14952 EF-G.GDP + 14952 EF-Tu.GDP + 1134 ala1_tRNA + 441 ala2_tRNA + 756 arg1_tRNA + 42 argX_tRNA + 735 asn1_tRNA + 819 asp1_tRNA + 315 cysT_tRNA + 21 fmet_tRNA + 462 gln1_tRNA + 105 gln2_tRNA + 1008 glu1_tRNA + 1008 gly1_tRNA + 21 glyT_tRNA + 105 glyU_tRNA + 29904 H+ + 315 hisR_tRNA + 924 ile1_tRNA + 672 leu1_tRNA + 84 leu2_tRNA + 84 leuU_tRNA + 21 leuW_tRNA + 63 leuZ_tRNA + 819 lys1_tRNA + 357 met1_tRNA + 74865 mg2 + 420 phe1_tRNA + 29904 Phosphate + 462 pro1_tRNA + 63 pro2_tRNA + 42 proL_tRNA + 84 proM_tRNA + rib_70_elo2_b4079_21_cplx + 63 ser1_tRNA + 63 ser2_tRNA + 210 ser3_tRNA + 105 serT_tRNA + 231 serV_tRNA + 588 thr1_tRNA + 126 thr2_tRNA + 210 thr3_tRNA + 21 thrU_tRNA + 273 trpT_tRNA + 651 tyr1_tRNA + 357 val1_tRNA + 273 val2_tRNA + 420 val3_tRNA. tl_elo_b4079_21_rib2, no gene assigned.
- 29946 EF-G.GTP + 2310 EF-Tu.GTP.ala1-tRNA + 882 EF-Tu.GTP.ala2-tRNA + 1512 EF-Tu.GTP.arg1-tRNA + 84 EF-Tu.GTP.argX-tRNA + 1470 EF-Tu.GTP.asn1-tRNA + 1638 EF-Tu.GTP.asp1-tRNA + 630 EF-Tu.GTP.cysT-tRNA + 924 EF-Tu.GTP.gln1-tRNA + 210 EF-Tu.GTP.gln2-tRNA + 2016 EF-Tu.GTP.glu1-tRNA + 2016 EF-Tu.GTP.gly1-tRNA + 42 EF-Tu.GTP.glyT-tRNA + 210 EF-Tu.GTP.glyU-tRNA + 630 EF-Tu.GTP.hisR-tRNA + 1848 EF-Tu.GTP.ile1-tRNA + 1344 EF-Tu.GTP.leu1-tRNA + 168 EF-Tu.GTP.leu2-tRNA + 168 EF-Tu.GTP.leuU-tRNA + 42 EF-Tu.GTP.leuW-tRNA + 126 EF-Tu.GTP.leuZ-tRNA + 1638 EF-Tu.GTP.lys1-tRNA + 714 EF-Tu.GTP.met1-tRNA + 840 EF-Tu.GTP.phe1-tRNA + 924 EF-Tu.GTP.pro1-tRNA + 126 EF-Tu.GTP.pro2-tRNA + 84 EF-Tu.GTP.proL-tRNA + 168 EF-Tu.GTP.proM-tRNA + 126 EF-Tu.GTP.ser1-tRNA + 126 EF-Tu.GTP.ser2-tRNA + 420 EF-Tu.GTP.ser3-tRNA + 210 EF-Tu.GTP.serT-tRNA + 462 EF-Tu.GTP.serV-tRNA + 1176 EF-Tu.GTP.thr1-tRNA + 252 EF-Tu.GTP.thr2-tRNA + 420 EF-Tu.GTP.thr3-tRNA + 42 EF-Tu.GTP.thrU-tRNA + 546 EF-Tu.GTP.trpT-tRNA + 1302 EF-Tu.GTP.tyr1-tRNA + 714 EF-Tu.GTP.val1-tRNA + 546 EF-Tu.GTP.val2-tRNA + 840 EF-Tu.GTP.val3-tRNA + 149730 mg2 + rib_ini_b4079_42 -> rib_70_elo1_b4079_42_cplx. tl_elo_b4079_42_rib1, no gene assigned.
- 29904 H2O + rib_70_elo1_b4079_42_cplx -> 29904 EF-G.GDP + 29904 EF-Tu.GDP + 2268 ala1_tRNA + 882 ala2_tRNA + 1512 arg1_tRNA + 84 argX_tRNA + 1470 asn1_tRNA + 1638 asp1_tRNA + 630 cysT_tRNA + 42 fmet_tRNA + 924 gln1_tRNA + 210 gln2_tRNA + 2016 glu1_tRNA + 2016 gly1_tRNA + 42 glyT_tRNA + 210 glyU_tRNA + 59808 H+ + 630 hisR_tRNA + 1848 ile1_tRNA + 1344 leu1_tRNA + 168 leu2_tRNA + 168 leuU_tRNA + 42 leuW_tRNA + 126 leuZ_tRNA + 1638 lys1_tRNA + 714 met1_tRNA + 149730 mg2 + 840 phe1_tRNA + 59808 Phosphate + 924 pro1_tRNA + 126 pro2_tRNA + 84 proL_tRNA + 168 proM_tRNA + rib_70_elo2_b4079_42_cplx + 126 ser1_tRNA + 126 ser2_tRNA + 420 ser3_tRNA + 210 serT_tRNA + 462 serV_tRNA + 1176 thr1_tRNA + 252 thr2_tRNA + 420 thr3_tRNA + 42 thrU_tRNA + 546 trpT_tRNA + 1302 tyr1_tRNA + 714 val1_tRNA + 546 val2_tRNA + 840 val3_tRNA. tl_elo_b4079_42_rib2, no gene assigned.
- 5544 EF-G.GTP + 450 EF-Tu.GTP.ala1-tRNA + 180 EF-Tu.GTP.ala2-tRNA + 252 EF-Tu.GTP.arg1-tRNA + 18 EF-Tu.GTP.argU-tRNA + 18 EF-Tu.GTP.argW-tRNA + 54 EF-Tu.GTP.argX-tRNA + 270 EF-Tu.GTP.asn1-tRNA + 252 EF-Tu.GTP.asp1-tRNA + 162 EF-Tu.GTP.cysT-tRNA + 108 EF-Tu.GTP.gln1-tRNA + 162 EF-Tu.GTP.gln2-tRNA + 270 EF-Tu.GTP.glu1-tRNA + 324 EF-Tu.GTP.gly1-tRNA + 54 EF-Tu.GTP.glyT-tRNA + 72 EF-Tu.GTP.glyU-tRNA + 180 EF-Tu.GTP.hisR-tRNA + 198 EF-Tu.GTP.ile1-tRNA + 18 EF-Tu.GTP.ile2-tRNA + 306 EF-Tu.GTP.leu1-tRNA + 54 EF-Tu.GTP.leu2-tRNA + 162 EF-Tu.GTP.leuU-tRNA + 36 EF-Tu.GTP.leuW-tRNA + 36 EF-Tu.GTP.leuZ-tRNA + 144 EF-Tu.GTP.lys1-tRNA + 180 EF-Tu.GTP.met1-tRNA + 234 EF-Tu.GTP.phe1-tRNA + 90 EF-Tu.GTP.pro1-tRNA + 54 EF-Tu.GTP.pro2-tRNA + 90 EF-Tu.GTP.proL-tRNA + 90 EF-Tu.GTP.proM-tRNA + 36 EF-Tu.GTP.ser1-tRNA + 72 EF-Tu.GTP.ser2-tRNA + 18 EF-Tu.GTP.ser3-tRNA + 18 EF-Tu.GTP.serT-tRNA + 54 EF-Tu.GTP.serV-tRNA + 108 EF-Tu.GTP.thr1-tRNA + 18 EF-Tu.GTP.thr2-tRNA + 126 EF-Tu.GTP.thr3-tRNA + 36 EF-Tu.GTP.thrU-tRNA + 72 EF-Tu.GTP.trpT-tRNA + 90 EF-Tu.GTP.tyr1-tRNA + 198 EF-Tu.GTP.val1-tRNA + 108 EF-Tu.GTP.val2-tRNA + 72 EF-Tu.GTP.val3-tRNA + 27720 mg2 + rib_ini_b4084_18 -> rib_70_elo1_b4084_18_cplx. tl_elo_b4084_18_rib1, no gene assigned.
- 5526 H2O + rib_70_elo1_b4084_18_cplx -> 5526 EF-G.GDP + 5526 EF-Tu.GDP + 450 ala1_tRNA + 180 ala2_tRNA + 252 arg1_tRNA + 18 argU_tRNA + 18 argW_tRNA + 54 argX_tRNA + 270 asn1_tRNA + 252 asp1_tRNA + 162 cysT_tRNA + 18 fmet_tRNA + 108 gln1_tRNA + 162 gln2_tRNA + 270 glu1_tRNA + 324 gly1_tRNA + 54 glyT_tRNA + 72 glyU_tRNA + 11052 H+ + 180 hisR_tRNA + 198 ile1_tRNA + 18 ile2_tRNA + 306 leu1_tRNA + 54 leu2_tRNA + 162 leuU_tRNA + 36 leuW_tRNA + 36 leuZ_tRNA + 144 lys1_tRNA + 180 met1_tRNA + 27720 mg2 + 234 phe1_tRNA + 11052 Phosphate + 90 pro1_tRNA + 54 pro2_tRNA + 90 proL_tRNA + 72 proM_tRNA + rib_70_elo2_b4084_18_cplx + 36 ser1_tRNA + 72 ser2_tRNA + 18 ser3_tRNA + 18 serT_tRNA + 54 serV_tRNA + 108 thr1_tRNA + 18 thr2_tRNA + 126 thr3_tRNA + 36 thrU_tRNA + 72 trpT_tRNA + 90 tyr1_tRNA + 198 val1_tRNA + 108 val2_tRNA + 72 val3_tRNA. tl_elo_b4084_18_rib2, no gene assigned.
- 308 EF-G.GTP + 25 EF-Tu.GTP.ala1-tRNA + 10 EF-Tu.GTP.ala2-tRNA + 14 EF-Tu.GTP.arg1-tRNA + EF-Tu.GTP.argU-tRNA + EF-Tu.GTP.argW-tRNA + 3 EF-Tu.GTP.argX-tRNA + 15 EF-Tu.GTP.asn1-tRNA + 14 EF-Tu.GTP.asp1-tRNA + 9 EF-Tu.GTP.cysT-tRNA + 6 EF-Tu.GTP.gln1-tRNA + 9 EF-Tu.GTP.gln2-tRNA + 15 EF-Tu.GTP.glu1-tRNA + 18 EF-Tu.GTP.gly1-tRNA + 3 EF-Tu.GTP.glyT-tRNA + 4 EF-Tu.GTP.glyU-tRNA + 10 EF-Tu.GTP.hisR-tRNA + 11 EF-Tu.GTP.ile1-tRNA + EF-Tu.GTP.ile2-tRNA + 17 EF-Tu.GTP.leu1-tRNA + 3 EF-Tu.GTP.leu2-tRNA + 9 EF-Tu.GTP.leuU-tRNA + 2 EF-Tu.GTP.leuW-tRNA + 2 EF-Tu.GTP.leuZ-tRNA + 8 EF-Tu.GTP.lys1-tRNA + 10 EF-Tu.GTP.met1-tRNA + 13 EF-Tu.GTP.phe1-tRNA + 5 EF-Tu.GTP.pro1-tRNA + 3 EF-Tu.GTP.pro2-tRNA + 5 EF-Tu.GTP.proL-tRNA + 5 EF-Tu.GTP.proM-tRNA + 2 EF-Tu.GTP.ser1-tRNA + 4 EF-Tu.GTP.ser2-tRNA + EF-Tu.GTP.ser3-tRNA + EF-Tu.GTP.serT-tRNA + 3 EF-Tu.GTP.serV-tRNA + 6 EF-Tu.GTP.thr1-tRNA + EF-Tu.GTP.thr2-tRNA + 7 EF-Tu.GTP.thr3-tRNA + 2 EF-Tu.GTP.thrU-tRNA + 4 EF-Tu.GTP.trpT-tRNA + 5 EF-Tu.GTP.tyr1-tRNA + 11 EF-Tu.GTP.val1-tRNA + 6 EF-Tu.GTP.val2-tRNA + 4 EF-Tu.GTP.val3-tRNA + 1540 mg2 + rib_ini_b4084_1 -> rib_70_elo1_b4084_1_cplx. tl_elo_b4084_1_rib1, no gene assigned.
- 307 H2O + rib_70_elo1_b4084_1_cplx -> 307 EF-G.GDP + 307 EF-Tu.GDP + 25 ala1_tRNA + 10 ala2_tRNA + 14 arg1_tRNA + argU_tRNA + argW_tRNA + 3 argX_tRNA + 15 asn1_tRNA + 14 asp1_tRNA + 9 cysT_tRNA + fmet_tRNA + 6 gln1_tRNA + 9 gln2_tRNA + 15 glu1_tRNA + 18 gly1_tRNA + 3 glyT_tRNA + 4 glyU_tRNA + 614 H+ + 10 hisR_tRNA + 11 ile1_tRNA + ile2_tRNA + 17 leu1_tRNA + 3 leu2_tRNA + 9 leuU_tRNA + 2 leuW_tRNA + 2 leuZ_tRNA + 8 lys1_tRNA + 10 met1_tRNA + 1540 mg2 + 13 phe1_tRNA + 614 Phosphate + 5 pro1_tRNA + 3 pro2_tRNA + 5 proL_tRNA + 4 proM_tRNA + rib_70_elo2_b4084_1_cplx + 2 ser1_tRNA + 4 ser2_tRNA + ser3_tRNA + serT_tRNA + 3 serV_tRNA + 6 thr1_tRNA + thr2_tRNA + 7 thr3_tRNA + 2 thrU_tRNA + 4 trpT_tRNA + 5 tyr1_tRNA + 11 val1_tRNA + 6 val2_tRNA + 4 val3_tRNA. tl_elo_b4084_1_rib2, no gene assigned.
- 2772 EF-G.GTP + 225 EF-Tu.GTP.ala1-tRNA + 90 EF-Tu.GTP.ala2-tRNA + 126 EF-Tu.GTP.arg1-tRNA + 9 EF-Tu.GTP.argU-tRNA + 9 EF-Tu.GTP.argW-tRNA + 27 EF-Tu.GTP.argX-tRNA + 135 EF-Tu.GTP.asn1-tRNA + 126 EF-Tu.GTP.asp1-tRNA + 81 EF-Tu.GTP.cysT-tRNA + 54 EF-Tu.GTP.gln1-tRNA + 81 EF-Tu.GTP.gln2-tRNA + 135 EF-Tu.GTP.glu1-tRNA + 162 EF-Tu.GTP.gly1-tRNA + 27 EF-Tu.GTP.glyT-tRNA + 36 EF-Tu.GTP.glyU-tRNA + 90 EF-Tu.GTP.hisR-tRNA + 99 EF-Tu.GTP.ile1-tRNA + 9 EF-Tu.GTP.ile2-tRNA + 153 EF-Tu.GTP.leu1-tRNA + 27 EF-Tu.GTP.leu2-tRNA + 81 EF-Tu.GTP.leuU-tRNA + 18 EF-Tu.GTP.leuW-tRNA + 18 EF-Tu.GTP.leuZ-tRNA + 72 EF-Tu.GTP.lys1-tRNA + 90 EF-Tu.GTP.met1-tRNA + 117 EF-Tu.GTP.phe1-tRNA + 45 EF-Tu.GTP.pro1-tRNA + 27 EF-Tu.GTP.pro2-tRNA + 45 EF-Tu.GTP.proL-tRNA + 45 EF-Tu.GTP.proM-tRNA + 18 EF-Tu.GTP.ser1-tRNA + 36 EF-Tu.GTP.ser2-tRNA + 9 EF-Tu.GTP.ser3-tRNA + 9 EF-Tu.GTP.serT-tRNA + 27 EF-Tu.GTP.serV-tRNA + 54 EF-Tu.GTP.thr1-tRNA + 9 EF-Tu.GTP.thr2-tRNA + 63 EF-Tu.GTP.thr3-tRNA + 18 EF-Tu.GTP.thrU-tRNA + 36 EF-Tu.GTP.trpT-tRNA + 45 EF-Tu.GTP.tyr1-tRNA + 99 EF-Tu.GTP.val1-tRNA + 54 EF-Tu.GTP.val2-tRNA + 36 EF-Tu.GTP.val3-tRNA + 13860 mg2 + rib_ini_b4084_9 -> rib_70_elo1_b4084_9_cplx. tl_elo_b4084_9_rib1, no gene assigned.
- 2763 H2O + rib_70_elo1_b4084_9_cplx -> 2763 EF-G.GDP + 2763 EF-Tu.GDP + 225 ala1_tRNA + 90 ala2_tRNA + 126 arg1_tRNA + 9 argU_tRNA + 9 argW_tRNA + 27 argX_tRNA + 135 asn1_tRNA + 126 asp1_tRNA + 81 cysT_tRNA + 9 fmet_tRNA + 54 gln1_tRNA + 81 gln2_tRNA + 135 glu1_tRNA + 162 gly1_tRNA + 27 glyT_tRNA + 36 glyU_tRNA + 5526 H+ + 90 hisR_tRNA + 99 ile1_tRNA + 9 ile2_tRNA + 153 leu1_tRNA + 27 leu2_tRNA + 81 leuU_tRNA + 18 leuW_tRNA + 18 leuZ_tRNA + 72 lys1_tRNA + 90 met1_tRNA + 13860 mg2 + 117 phe1_tRNA + 5526 Phosphate + 45 pro1_tRNA + 27 pro2_tRNA + 45 proL_tRNA + 36 proM_tRNA + rib_70_elo2_b4084_9_cplx + 18 ser1_tRNA + 36 ser2_tRNA + 9 ser3_tRNA + 9 serT_tRNA + 27 serV_tRNA + 54 thr1_tRNA + 9 thr2_tRNA + 63 thr3_tRNA + 18 thrU_tRNA + 36 trpT_tRNA + 45 tyr1_tRNA + 99 val1_tRNA + 54 val2_tRNA + 36 val3_tRNA. tl_elo_b4084_9_rib2, no gene assigned.
- 2990 EF-G.GTP + 234 EF-Tu.GTP.ala1-tRNA + 65 EF-Tu.GTP.ala2-tRNA + 78 EF-Tu.GTP.arg1-tRNA + 13 EF-Tu.GTP.argU-tRNA + 13 EF-Tu.GTP.argX-tRNA + 78 EF-Tu.GTP.asn1-tRNA + 208 EF-Tu.GTP.asp1-tRNA + 39 EF-Tu.GTP.cysT-tRNA + 91 EF-Tu.GTP.gln1-tRNA + 26 EF-Tu.GTP.gln2-tRNA + 221 EF-Tu.GTP.glu1-tRNA + 91 EF-Tu.GTP.gly1-tRNA + 26 EF-Tu.GTP.glyT-tRNA + 26 EF-Tu.GTP.glyU-tRNA + 117 EF-Tu.GTP.hisR-tRNA + 247 EF-Tu.GTP.ile1-tRNA + 195 EF-Tu.GTP.leu1-tRNA + 52 EF-Tu.GTP.leuU-tRNA + 13 EF-Tu.GTP.leuZ-tRNA + 195 EF-Tu.GTP.lys1-tRNA + 130 EF-Tu.GTP.met1-tRNA + 156 EF-Tu.GTP.phe1-tRNA + 78 EF-Tu.GTP.pro1-tRNA + 26 EF-Tu.GTP.pro2-tRNA + 39 EF-Tu.GTP.proL-tRNA + 13 EF-Tu.GTP.proM-tRNA + 39 EF-Tu.GTP.ser1-tRNA + 13 EF-Tu.GTP.ser3-tRNA + 13 EF-Tu.GTP.serT-tRNA + 39 EF-Tu.GTP.serV-tRNA + 26 EF-Tu.GTP.thr1-tRNA + 65 EF-Tu.GTP.thr2-tRNA + 39 EF-Tu.GTP.thr3-tRNA + 26 EF-Tu.GTP.thrU-tRNA + 26 EF-Tu.GTP.trpT-tRNA + 78 EF-Tu.GTP.tyr1-tRNA + 65 EF-Tu.GTP.val1-tRNA + 65 EF-Tu.GTP.val2-tRNA + 26 EF-Tu.GTP.val3-tRNA + 14950 mg2 + rib_ini_b4085_13 -> rib_70_elo1_b4085_13_cplx. tl_elo_b4085_13_rib1, no gene assigned.
- 2977 H2O + rib_70_elo1_b4085_13_cplx -> 2977 EF-G.GDP + 2977 EF-Tu.GDP + 221 ala1_tRNA + 65 ala2_tRNA + 78 arg1_tRNA + 13 argU_tRNA + 13 argX_tRNA + 78 asn1_tRNA + 208 asp1_tRNA + 39 cysT_tRNA + 13 fmet_tRNA + 91 gln1_tRNA + 26 gln2_tRNA + 221 glu1_tRNA + 91 gly1_tRNA + 26 glyT_tRNA + 26 glyU_tRNA + 5954 H+ + 117 hisR_tRNA + 247 ile1_tRNA + 195 leu1_tRNA + 52 leuU_tRNA + 13 leuZ_tRNA + 195 lys1_tRNA + 130 met1_tRNA + 14950 mg2 + 156 phe1_tRNA + 5954 Phosphate + 78 pro1_tRNA + 26 pro2_tRNA + 39 proL_tRNA + 13 proM_tRNA + rib_70_elo2_b4085_13_cplx + 39 ser1_tRNA + 13 ser3_tRNA + 13 serT_tRNA + 39 serV_tRNA + 26 thr1_tRNA + 65 thr2_tRNA + 39 thr3_tRNA + 26 thrU_tRNA + 26 trpT_tRNA + 78 tyr1_tRNA + 65 val1_tRNA + 65 val2_tRNA + 26 val3_tRNA. tl_elo_b4085_13_rib2, no gene assigned.
- 230 EF-G.GTP + 18 EF-Tu.GTP.ala1-tRNA + 5 EF-Tu.GTP.ala2-tRNA + 6 EF-Tu.GTP.arg1-tRNA + EF-Tu.GTP.argU-tRNA + EF-Tu.GTP.argX-tRNA + 6 EF-Tu.GTP.asn1-tRNA + 16 EF-Tu.GTP.asp1-tRNA + 3 EF-Tu.GTP.cysT-tRNA + 7 EF-Tu.GTP.gln1-tRNA + 2 EF-Tu.GTP.gln2-tRNA + 17 EF-Tu.GTP.glu1-tRNA + 7 EF-Tu.GTP.gly1-tRNA + 2 EF-Tu.GTP.glyT-tRNA + 2 EF-Tu.GTP.glyU-tRNA + 9 EF-Tu.GTP.hisR-tRNA + 19 EF-Tu.GTP.ile1-tRNA + 15 EF-Tu.GTP.leu1-tRNA + 4 EF-Tu.GTP.leuU-tRNA + EF-Tu.GTP.leuZ-tRNA + 15 EF-Tu.GTP.lys1-tRNA + 10 EF-Tu.GTP.met1-tRNA + 12 EF-Tu.GTP.phe1-tRNA + 6 EF-Tu.GTP.pro1-tRNA + 2 EF-Tu.GTP.pro2-tRNA + 3 EF-Tu.GTP.proL-tRNA + EF-Tu.GTP.proM-tRNA + 3 EF-Tu.GTP.ser1-tRNA + EF-Tu.GTP.ser3-tRNA + EF-Tu.GTP.serT-tRNA + 3 EF-Tu.GTP.serV-tRNA + 2 EF-Tu.GTP.thr1-tRNA + 5 EF-Tu.GTP.thr2-tRNA + 3 EF-Tu.GTP.thr3-tRNA + 2 EF-Tu.GTP.thrU-tRNA + 2 EF-Tu.GTP.trpT-tRNA + 6 EF-Tu.GTP.tyr1-tRNA + 5 EF-Tu.GTP.val1-tRNA + 5 EF-Tu.GTP.val2-tRNA + 2 EF-Tu.GTP.val3-tRNA + 1150 mg2 + rib_ini_b4085_1 -> rib_70_elo1_b4085_1_cplx. tl_elo_b4085_1_rib1, no gene assigned.
- 229 H2O + rib_70_elo1_b4085_1_cplx -> 229 EF-G.GDP + 229 EF-Tu.GDP + 17 ala1_tRNA + 5 ala2_tRNA + 6 arg1_tRNA + argU_tRNA + argX_tRNA + 6 asn1_tRNA + 16 asp1_tRNA + 3 cysT_tRNA + fmet_tRNA + 7 gln1_tRNA + 2 gln2_tRNA + 17 glu1_tRNA + 7 gly1_tRNA + 2 glyT_tRNA + 2 glyU_tRNA + 458 H+ + 9 hisR_tRNA + 19 ile1_tRNA + 15 leu1_tRNA + 4 leuU_tRNA + leuZ_tRNA + 15 lys1_tRNA + 10 met1_tRNA + 1150 mg2 + 12 phe1_tRNA + 458 Phosphate + 6 pro1_tRNA + 2 pro2_tRNA + 3 proL_tRNA + proM_tRNA + rib_70_elo2_b4085_1_cplx + 3 ser1_tRNA + ser3_tRNA + serT_tRNA + 3 serV_tRNA + 2 thr1_tRNA + 5 thr2_tRNA + 3 thr3_tRNA + 2 thrU_tRNA + 2 trpT_tRNA + 6 tyr1_tRNA + 5 val1_tRNA + 5 val2_tRNA + 2 val3_tRNA. tl_elo_b4085_1_rib2, no gene assigned.
- 1380 EF-G.GTP + 108 EF-Tu.GTP.ala1-tRNA + 30 EF-Tu.GTP.ala2-tRNA + 36 EF-Tu.GTP.arg1-tRNA + 6 EF-Tu.GTP.argU-tRNA + 6 EF-Tu.GTP.argX-tRNA + 36 EF-Tu.GTP.asn1-tRNA + 96 EF-Tu.GTP.asp1-tRNA + 18 EF-Tu.GTP.cysT-tRNA + 42 EF-Tu.GTP.gln1-tRNA + 12 EF-Tu.GTP.gln2-tRNA + 102 EF-Tu.GTP.glu1-tRNA + 42 EF-Tu.GTP.gly1-tRNA + 12 EF-Tu.GTP.glyT-tRNA + 12 EF-Tu.GTP.glyU-tRNA + 54 EF-Tu.GTP.hisR-tRNA + 114 EF-Tu.GTP.ile1-tRNA + 90 EF-Tu.GTP.leu1-tRNA + 24 EF-Tu.GTP.leuU-tRNA + 6 EF-Tu.GTP.leuZ-tRNA + 90 EF-Tu.GTP.lys1-tRNA + 60 EF-Tu.GTP.met1-tRNA + 72 EF-Tu.GTP.phe1-tRNA + 36 EF-Tu.GTP.pro1-tRNA + 12 EF-Tu.GTP.pro2-tRNA + 18 EF-Tu.GTP.proL-tRNA + 6 EF-Tu.GTP.proM-tRNA + 18 EF-Tu.GTP.ser1-tRNA + 6 EF-Tu.GTP.ser3-tRNA + 6 EF-Tu.GTP.serT-tRNA + 18 EF-Tu.GTP.serV-tRNA + 12 EF-Tu.GTP.thr1-tRNA + 30 EF-Tu.GTP.thr2-tRNA + 18 EF-Tu.GTP.thr3-tRNA + 12 EF-Tu.GTP.thrU-tRNA + 12 EF-Tu.GTP.trpT-tRNA + 36 EF-Tu.GTP.tyr1-tRNA + 30 EF-Tu.GTP.val1-tRNA + 30 EF-Tu.GTP.val2-tRNA + 12 EF-Tu.GTP.val3-tRNA + 6900 mg2 + rib_ini_b4085_6 -> rib_70_elo1_b4085_6_cplx. tl_elo_b4085_6_rib1, no gene assigned.
- 1374 H2O + rib_70_elo1_b4085_6_cplx -> 1374 EF-G.GDP + 1374 EF-Tu.GDP + 102 ala1_tRNA + 30 ala2_tRNA + 36 arg1_tRNA + 6 argU_tRNA + 6 argX_tRNA + 36 asn1_tRNA + 96 asp1_tRNA + 18 cysT_tRNA + 6 fmet_tRNA + 42 gln1_tRNA + 12 gln2_tRNA + 102 glu1_tRNA + 42 gly1_tRNA + 12 glyT_tRNA + 12 glyU_tRNA + 2748 H+ + 54 hisR_tRNA + 114 ile1_tRNA + 90 leu1_tRNA + 24 leuU_tRNA + 6 leuZ_tRNA + 90 lys1_tRNA + 60 met1_tRNA + 6900 mg2 + 72 phe1_tRNA + 2748 Phosphate + 36 pro1_tRNA + 12 pro2_tRNA + 18 proL_tRNA + 6 proM_tRNA + rib_70_elo2_b4085_6_cplx + 18 ser1_tRNA + 6 ser3_tRNA + 6 serT_tRNA + 18 serV_tRNA + 12 thr1_tRNA + 30 thr2_tRNA + 18 thr3_tRNA + 12 thrU_tRNA + 12 trpT_tRNA + 36 tyr1_tRNA + 30 val1_tRNA + 30 val2_tRNA + 12 val3_tRNA. tl_elo_b4085_6_rib2, no gene assigned.